One subsystem of AGORA2 Streptococcus mutans 15JP3, a genome-scale metabolic model of Streptococcus mutans 15JP3, version 2.01: 169 reactions and 124 genes.

1. Demand for ATP, Cytosolic
   ATP + H2O => ADP + H+ + phosphate  (cytosol)
   MetaNetX MNXR892

2. DNA replication
   => DNA replication  (cytosol)
   Genes: SMU20_RS05075 and SMU20_RS07805 and unknown gene and SMU20_RS02245 and SMU20_RS06420 and SMU20_RS06495 and (I6L88_RS00510 or SMU20_RS01065 or I6L88_RS00115) and (WP_002271040.1 or SMU20_RS07570) and SMU20_RS00410 and (WP_002262562.1 or SMU20_RS07575) and SMU20_RS00530 and SMU20_RS02030 and SMU20_RS03735 and unknown gene and (SMU20_RS06150 or WP_019317700.1) and SMU20_RS04930 and SMU20_RS02900 and SMU20_RS00420 and (topA or SMU20_RS06550) and (SMU20_RS07115 or WP_002271077.1) and (WP_024784380.1 or SMU20_RS0109430) and SMU20_RS08125 and (dnaA or SMU20_RS00535)

3. Protein biosynthesis
   => Protein biosynthesis  (cytosol)
   Genes: SMU20_RS08570 and (SMU20_RS04275 or SMU20_RS03475) and SMU20_RS08335 and SMU20_RS08015 and SMU20_RS00695 and SMU20_RS06010 and SMU20_RS04915 and SMU20_RS08485 and SMU20_RS00840 and SMU20_RS08610 and SMU20_RS08780 and SMU20_RS04100 and SMU20_RS04105 and SMU20_RS03470 and SMU20_RS08535 and SMU20_RS05560 and SMU20_RS08590 and SMU20_RS00625 and SMU20_RS08525 and SMU20_RS08330 and SMU20_RS01170 and SMU20_RS08565 and SMU20_RS01060 and SMU20_RS08605 and SMU20_RS05340 and SMU20_RS08555 and SMU20_RS08600 and SMU20_RS08495 and SMU20_RS04285 and SMU20_RS08560 and SMU20_RS03325 and SMU20_RS06745 and SMU20_RS06215 and SMU20_RS08580 and SMU20_RS03105 and SMU20_RS02010 and SMU20_RS03240 and SMU20_RS03460 and SMU20_RS06015 and unknown gene and SMU20_RS00680 and SMU20_RS04925 and SMU20_RS08500 and SMU20_RS03960 and SMU20_RS08545 and SMU20_RS08620 and SMU20_RS08530 and SMU20_RS08595 and SMU20_RS05415 and SMU20_RS04280 and SMU20_RS08550 and SMU20_RS08540 and SMU20_RS08255 and SMU20_RS08585 and SMU20_RS04740 and SMU20_RS08625 and SMU20_RS08275 and SMU20_RS00230 and (SMU20_RS02240 or fmt) and SMU20_RS04010 and SMU20_RS03340 and SMU20_RS08655 and SMU20_RS02630 and SMU20_RS06740 and SMU20_RS03840 and SMU20_RS07070 and SMU20_RS02635 and SMU20_RS04290 and SMU20_RS08615 and SMU20_RS08505 and (WP_002268097.1 or SMU20_RS00485) and SMU20_RS07020 and SMU20_RS01070 and SMU20_RS05755 and SMU20_RS08575 and SMU20_RS05425 and (SMU20_RS03455 or SMU20_RS01900 or SMU20_RS03865)

4. RNA transcription
   => RNA transcription  (cytosol)
   Genes: SMU20_RS02075 and (WP_002262511.1 or SMU20_RS03990) and SMU20_RS08490 and SMU20_RS00830 and SMU20_RS00825 and SMU20_RS05545 and SMU20_RS04945 and SMU20_RS05325 and (rnc or SMU20_RS04935) and SMU20_RS02405 and SMU20_RS04950 and unknown genes

Boundary reactions, cytosol, leaves the system: 2-(Hydroxymethyl)phenol; 5-Methylthio-D-ribose; S-Adenosyl-4-methylthio-2-oxobutanoate; Hydroquinone; teichuronic acid (GlcA + GalNac, 45 repeating unit).

Boundary reactions, cytosol, both ways: 4,5-dihydroxy-2,3-pentanedione; Produced biomass; Peptidoglycan polymer (n-1 subunits).

Boundary reactions, extracellular space, both ways: 4-Aminobenzoate; 4-Amino-5-hydroxymethyl-2-methylpyrimidine; 7-Aminoclonazepam; chenodeoxycholate; L-cysteate(1-); Acetate; Acetaldehyde; N-acetyl-D-glucosamine; (R)-Acetoin; Adenine; Adenosylcobalamin; L-alanine; L-alanyl-L-aspartate; L-alanyl-L-glutamine; L-alanyl-L-glutamate; L-alanylglycine; L-alanyl-L-histidine; L-alanyl-L-leucine; L-alanyl-L-threonine; 7-Amino Nitrozepam; L-arabinose; Arbutin; L-arginine; Arsenobetaine; L-aspartate; Biotin; butanesulfonate; benzoate; Benzamide; calcium(2+); Cadmium; cellobiose; L-cysteinylglycine; Chloramphenicol; Choline; Cholate; Choline sulfate; Citrate; Chloride; Carbon dioxide; Co2+; L-Carnitine; crotonobetaine; Cu2+; L-cysteine; Clonazepam; deoxycholic acid; Gemcitabine; 2,2-Difluorodeoxyuridine; glycochenodeoxycholate; Diacetyl; ethanesulfonate; Ethanol; Fe2+; Fe3+; Ferrichrome; Folate; Formate; D-Fructose; D-Galactose; galactitol; D-Glucosamine; gamma-butyrobetaine; glycocholate; D-glucose; L-glutamine; L-glutamate; Glycine; Glycyl-L-asparagine; Glycyl-L-aspartate; glycine betaine; Gly-Cys; Glycyl-L-glutamine; Glycyl-L-glutamate; Glycylleucine; Glycyl-L-methionine; Glycylphenylalanine; Glycylproline; Glycyl-L-tyrosine; Guanine; proton; Water; Hydrogen sulfide; hexanesulfonate; Hg2+; L-histidine; L-isoleucine; Chicory inulin; Isethionic acid; potassium; Kestose (2 fru, 1 glc inulin-type fructo-oligosaccharide); Kestopentaose (4 fru, 1 glc inulin-type fructo-oligosaccharide); Kestotetraose (3 fru, 1 glc inulin-type fructo-oligosaccharide); L-lactate; Lactose; L-leucine; L-lysine; Maltose; Maltohexaose; maltotriose; D-Mannose; mannotriose (beta-1,4); Melibiose; D-Methionine; L-methionine; L-methionyl-L-alanine; L-methionine-R-sulfoxide; L-Methionine Sulfoxide; magnesium; Mn2+; D-Mannitol; 3-(n-Morpholino)Propanesulfonic Acid; methanesulfonate; Nicotinate; Nicotinamide; Nitrosochloramphenicol; Ammonium; NMN; Nitrazepam, Benzalin, Neozepam; O2; Lead; L-phenylalanine; Protoheme; hydrogenphosphate; Pimelate; (R)-Pantothenate; L-proline; Putrescine; Pyridoxamine; Pyridoxine; Ubiquinone-8; Raffinose; Riboflavin; Salicin; D-glucitol; L-serine; sulfate; Spermidine; starch, structure 1 (1,6-{7[1,4-Glc], 4[1,4-Glc]}); starch, structure 2 (1,6-{2[1,4-Glc], [1,4-Glc]}); Stachyose; Succinate; Sucrose; sulfoacetate; Taurine; taurocholate; taurochenodeoxycholate; Taurodeoxycholic acid; Thiamin; L-threonine.

Boundary reactions, extracellular space, both ways: Trehalose; L-tryptophan; L-tyrosine; uracil; L-valine; xylitol; Zinc.

Genes: SMU20_RS05075, SMU20_RS07805, SMU20_RS02245, SMU20_RS06420, SMU20_RS06495, I6L88_RS00510, SMU20_RS01065, I6L88_RS00115, WP_002271040.1, SMU20_RS07570, SMU20_RS00410, WP_002262562.1, SMU20_RS07575, SMU20_RS00530, SMU20_RS02030, SMU20_RS03735, SMU20_RS06150, WP_019317700.1, SMU20_RS04930, SMU20_RS02900, SMU20_RS00420, topA, SMU20_RS06550, SMU20_RS07115, WP_002271077.1, WP_024784380.1, SMU20_RS0109430, SMU20_RS08125, dnaA, SMU20_RS00535, SMU20_RS08570, SMU20_RS04275, SMU20_RS03475, SMU20_RS08335, SMU20_RS08015, SMU20_RS00695, SMU20_RS06010, SMU20_RS04915, SMU20_RS08485, SMU20_RS00840, SMU20_RS08610, SMU20_RS08780, SMU20_RS04100, SMU20_RS04105, SMU20_RS03470, SMU20_RS08535, SMU20_RS05560, SMU20_RS08590, SMU20_RS00625, SMU20_RS08525, SMU20_RS08330, SMU20_RS01170, SMU20_RS08565, SMU20_RS01060, SMU20_RS08605, SMU20_RS05340, SMU20_RS08555, SMU20_RS08600, SMU20_RS08495, SMU20_RS04285, SMU20_RS08560, SMU20_RS03325, SMU20_RS06745, SMU20_RS06215, SMU20_RS08580, SMU20_RS03105, SMU20_RS02010, SMU20_RS03240, SMU20_RS03460, SMU20_RS06015, SMU20_RS00680, SMU20_RS04925, SMU20_RS08500, SMU20_RS03960, SMU20_RS08545, SMU20_RS08620, SMU20_RS08530, SMU20_RS08595, SMU20_RS05415, SMU20_RS04280, SMU20_RS08550, SMU20_RS08540, SMU20_RS08255, SMU20_RS08585, SMU20_RS04740, SMU20_RS08625, SMU20_RS08275, SMU20_RS00230, SMU20_RS02240, fmt, SMU20_RS04010, SMU20_RS03340, SMU20_RS08655, SMU20_RS02630, SMU20_RS06740, SMU20_RS03840, SMU20_RS07070, SMU20_RS02635, SMU20_RS04290, SMU20_RS08615, SMU20_RS08505, WP_002268097.1, SMU20_RS00485, SMU20_RS07020, SMU20_RS01070, SMU20_RS05755, SMU20_RS08575, SMU20_RS05425, SMU20_RS03455, SMU20_RS01900, SMU20_RS03865, SMU20_RS02075, WP_002262511.1, SMU20_RS03990, SMU20_RS08490, SMU20_RS00830, SMU20_RS00825, SMU20_RS05545, SMU20_RS04945, SMU20_RS05325, rnc, SMU20_RS04935, SMU20_RS02405, SMU20_RS04950

Subsystem: Exchange/demand reaction